One subsystem of Context-specific HBEC model from Recon3D via FASTCORE (MSBIDynamics/HMPV-Host-VBOF), a genome-scale metabolic model of Homo sapiens: 7 reactions and 21 genes.
The model file names no subsystems; reactions are grouped by the subsystem or pathway that their identifiers have in BiGG, VMH, KEGG or MetaCyc, so a group may be only a fragment of its pathway.

1. Carnitine O aceyltransferase  mitochondrial, EC 2.3.1.7
   O Acetylcarnitine + CoA <-> Acetyl-CoA + L-Carnitine  (mitochondria)
   Genes: CRAT

2. Long-Chain-Fatty-Acid Coenzyme A Ligase
   ATP + CoA + Dodecanoate (n-C12:0) -> AMP + Dodecanoyl-CoA (n-C12:0CoA) + Diphosphate  (cytosol)
   Genes: ACSL4 or ACSBG1 or ACSL3 or ACSBG2 or SLC27A2 or ACSL1 or ACSL6 or ACSL5

3. Palmitoyl Coenzyme A Hydrolase
   H2O + Vaccenyl coenzyme A -> CoA + H+ + Vaccenic acid  (cytosol)
   Genes: ACOT7 or ACOT2 or BAAT or ACOT4 or ACOT1 or ACOT6 or LOC344967

4. Stearoyl CoA desaturase  n C180CoA   n C181CoA, EC 1.14.19.1
   H+ + NADPH + O2 + Stearoyl-CoA (n-C18:0CoA) -> 2 H2O + NADP+ + Octadecenoyl-CoA (n-C18:1CoA)  (cytosol)
   Genes: SCD or SCD5 or FADS6

5. Palmitoyl CoA desaturase  n C160CoA   n C161CoA, EC 1.14.19.1
   H+ + NADPH + O2 + Palmitoyl-CoA (n-C16:0CoA) -> 2 H2O + Hexadecenoyl-CoA (n-C16:1CoA) + NADP+  (cytosol)
   Genes: SCD or SCD5

6. Dodecenoyl-Coenzyme A delta isomerase
   Trans-Dodec-2-enoyl-CoA <-> 3-dodecenoyl CoA  (mitochondria)
   Genes: ECI1 or ECI2

7. Peroxisomal acyl-CoA thioesterase
   H2O + Pristanoyl-CoA; 2,6,10,14-tetramethylpentadecanoyl-CoA -> CoA + H+ + Pristanic acid  (peroxisome/glyoxysome)
   Genes: ACOT2

Subsystem: Fatty Acid Metabolism